Starch and sucrose metabolism in an organism or community that the file does not name
Subsystem of ModelinRefCondition_acald (SystemsBioinformatics/cbmpy), a genome-scale metabolic model of an organism or community that the file does not name. It holds 3 reactions.
The model file names no subsystems; reactions are grouped by the subsystem or pathway that their identifiers have in BiGG, VMH, KEGG or MetaCyc, so a group may be only a fragment of its pathway.

1. glucosylglycerol-phosphate synthase, EC 2.4.1.213
   Glycerol 3-phosphate + ADPglucose => ADP + H+ + 2-(beta-D-Glucosyl)-sn-glycerol 3-phosphate  (cytosol)

2. glucosylglycerol 3-phosphatase, EC 3.1.3.69
   H2O + 2-(beta-D-Glucosyl)-sn-glycerol 3-phosphate => Phosphate + 2-(beta-D-Glucosyl)-sn-glycerol  (cytosol)

3. alpha-glucosidase, EC 3.2.1.20
   H2O + Maltose => 2 D-Glucose  (cytosol)